Genome-scale model of Yarrowia lipolytica W29 (yhong075-sketch/iyali26_gem): Riboflavin metabolism
Organism: Yarrowia lipolytica
11 reactions and 15 genes.

1. 3,4-dihydroxy-2-butanone-4-phosphate synthase, EC 4.1.99.12
   D-ribulose 5-phosphate → formate + 2-hydroxy-3-oxobutyl phosphate  (cytoplasm)
   Genes: YALI1_B12042g [YALI1B12042g]

2. riboflavin synthase, EC 2.5.1.78
   2-hydroxy-3-oxobutyl phosphate + 5-amino-6-(D-ribitylamino)uracil → 2 H2O + phosphate + 6,7-dimethyl-8-(1-D-ribityl)lumazine  (cytoplasm)
   Genes: YALI1_A12284g [YALI1A12284g]

3. riboflavin synthase, EC 2.5.1.9
   2 6,7-dimethyl-8-(1-D-ribityl)lumazine → riboflavin + 5-amino-6-(D-ribitylamino)uracil  (cytoplasm)
   Genes: YALI1_C01520g [YALI1C01520g]

4. riboflavin kinase, EC 2.7.1.26
   ATP + riboflavin → ADP + FMN  (cytoplasm)
   Genes: COBRAProtein603 [YALI1B02806g]

5. FMN adenylyltransferase, EC 2.7.7.2
   ATP + FMN → diphosphate + FAD  (cytoplasm)
   Genes: YALI1_D33889g [YALI1D33889g]

6. acid phosphatase (secreted), EC 3.1.3.2
   FMN + H2O → phosphate + riboflavin  (extracellular)
   Genes: YALI1_C09285g [YALI1C09285g] or (YALI1_A12688g [YALI1A12688g] and COBRAProtein92 [YALI1E32054g] and YALI1_E38701g [YALI1E38701g] and COBRAProtein94 [YALI1E41893g] and YALI1_F30289g [YALI1F30289g] and YALI1_F33143g [YALI1F33143g])

7. GTP cyclohydrolase II, EC 3.5.4.25
   3 H2O + GTP → 2 H+_p+1 + formate + 2,5-diamino-4-hydroxy-6-(5-phosphoribosylamino)pyrimidine + diphosphate  (cytoplasm)
   Genes: YALI1_E02885g [YALI1E02885g]

8. 2,5-diamino-6-ribosylamino-4(3H)-pyrimidinone 5'-phosphate reductase (NADPH), EC 1.1.1.302
   3 H+_p+1 + 2,5-diamino-4-hydroxy-6-(5-phosphoribosylamino)pyrimidine + NADPH → 2,5-diamino-6-(5-phosphono)ribitylamino-4(3H)-pyrimidinone + NADP(+)_C21H28N7O17P3  (cytoplasm)
   Genes: YALI1_D08339g [YALI1D08339g]

9. 2,5-diamino-6-ribitylamino-4(3H)-pyrimidinone 5'-phosphate deaminase, EC 3.5.4.-, 5.4.99.28
   H2O + 2,5-diamino-6-(5-phosphono)ribitylamino-4(3H)-pyrimidinone → 2 H+_p+1 + 5-amino-6-(5-phosphoribitylamino)uracil + ammonium  (cytoplasm)
   Genes: YALI1_F16069g [YALI1F16069g]

10. riboflavin kinase, EC 2.7.1.26
   ATP + riboflavin → ADP + FMN  (mitochondria)
   Genes: COBRAProtein603 [YALI1B02806g]

11. FMN adenylyltransferase, EC 2.7.7.2
   ATP + FMN → diphosphate + FAD  (mitochondria)